Vitamin B6 metabolism in an organism or community that the file does not name
Subsystem of SR_RA (itsamit/BovineGut), a genome-scale metabolic model of an organism or community that the file does not name. It holds 16 reactions and 12 genes.
The model file names no subsystems; reactions are grouped by the subsystem or pathway that their identifiers have in BiGG, VMH, KEGG or MetaCyc, so a group may be only a fragment of its pathway.

1. D-erythrose 4-phosphate:NAD+ oxidoreductase, EC 1.2.1.72
   D-Erythrose4-phosphate + H2O + NAD => 4-Phosphoerythronate + NADH + 2 H+  (c0sr)
   Genes: fig|6666666.1104745.peg.130

2. NAD-dependent threonine 4-phosphate dehydrogenase, EC 1.1.1.262
   4-(Phosphonooxy)-threonine + NAD <=> NADH + H+ + 2-Amino-3-oxo-4-phosphonooxybutyrate  (c0sr)
   Genes: fig|6666666.1104745.peg.246 or fig|6666666.1104745.peg.246

3. rxn05116
   2-Amino-3-oxo-4-phosphonooxybutyrate + H+ => 3-Amino-2-oxopropyl phosphate + CO2  (c0sr)
   Genes: fig|6666666.1104745.peg.246

4. ATP:pyridoxal 5'-phosphotransferase, EC 2.7.1.35
   Pyridoxal + ATP <=> Pyridoxal phosphate + ADP + H+  (c0sr)
   Genes: fig|6666666.1104745.peg.1572 or fig|6666666.1104745.peg.603

5. O-Phospho-4-hydroxy-L-threonine phospho-lyase (adding water), EC 4.2.3.1
   H2O + 4-(Phosphonooxy)-threonine => 4-Hydroxy-L-threonine + Phosphate  (c0sr)
   Genes: fig|6666666.1104745.peg.359

6. ATP pyridoxine 5 phosphotransferase, EC 2.7.1.-, 2.7.1.35
   Pyridoxol + ATP <=> Pyridoxine phosphate + ADP + H+  (c0sr)
   Genes: fig|6666666.1104745.peg.1572 or fig|6666666.1104745.peg.603

7. ATP:pyridoxal 5'-phosphotransferase, EC 2.7.1.35
   PM + ATP <=> Pyridoxamine phosphate + ADP + H+  (c0sr)
   Genes: fig|6666666.1104745.peg.1572 or fig|6666666.1104745.peg.603

8. O-Phospho-4-hydroxy-L-threonine:2-oxoglutarate aminotransferase, EC 2.6.1.52
   2-Oxoglutarate + 4-(Phosphonooxy)-threonine <=> 2-Oxo-3-hydroxy-4-phosphobutanoate + L-Glutamate  (c0sr)
   Genes: fig|6666666.1104745.peg.1241

9. Pyridoxal 5 phosphate synthase
   L-Glutamine + D-Ribulose5-phosphate + Glyceraldehyde3-phosphate => L-Glutamate + Pyridoxal phosphate + 3 H2O + Phosphate + H+  (c0sr)
   Genes: unknown gene

10. D-erythrose 4-phosphate:NAD+ oxidoreductase, EC 1.2.1.72
   D-Erythrose4-phosphate + H2O + NAD => 4-Phosphoerythronate + NADH + 2 H+  (c0ra)
   Genes: fig|6666666.1104744.peg.667

11. ATP:pyridoxal 5'-phosphotransferase, EC 2.7.1.35
   Pyridoxal + ATP <=> Pyridoxal phosphate + ADP + H+  (c0ra)
   Genes: fig|6666666.1104744.peg.3453 or fig|6666666.1104744.peg.1937 or fig|6666666.1104744.peg.265

12. O-Phospho-4-hydroxy-L-threonine phospho-lyase (adding water), EC 4.2.3.1
   4-(Phosphonooxy)-threonine + H2O => 4-Hydroxy-L-threonine + Phosphate  (c0ra)
   Genes: fig|6666666.1104744.peg.4050

13. ATP pyridoxine 5 phosphotransferase, EC 2.7.1.-, 2.7.1.35
   Pyridoxol + ATP <=> Pyridoxine phosphate + ADP + H+  (c0ra)
   Genes: fig|6666666.1104744.peg.3453 or fig|6666666.1104744.peg.1937 or fig|6666666.1104744.peg.265

14. ATP:pyridoxal 5'-phosphotransferase, EC 2.7.1.35
   PM + ATP <=> Pyridoxamine phosphate + ADP + H+  (c0ra)
   Genes: fig|6666666.1104744.peg.3453 or fig|6666666.1104744.peg.265 or fig|6666666.1104744.peg.1937

15. O-Phospho-4-hydroxy-L-threonine:2-oxoglutarate aminotransferase, EC 2.6.1.52
   2-Oxoglutarate + 4-(Phosphonooxy)-threonine <=> 2-Oxo-3-hydroxy-4-phosphobutanoate + L-Glutamate  (c0ra)
   Genes: fig|6666666.1104744.peg.1111

16. Pyridoxal 5 phosphate synthase
   D-Ribulose5-phosphate + L-Glutamine + Glyceraldehyde3-phosphate => Pyridoxal phosphate + H+ + Phosphate + L-Glutamate + 3 H2O  (c0ra)
   Genes: unknown gene

Genes: fig|6666666.1104745.peg.130, fig|6666666.1104745.peg.246, fig|6666666.1104745.peg.1572, fig|6666666.1104745.peg.603, fig|6666666.1104745.peg.359, fig|6666666.1104745.peg.1241, fig|6666666.1104744.peg.667, fig|6666666.1104744.peg.3453, fig|6666666.1104744.peg.1937, fig|6666666.1104744.peg.265, fig|6666666.1104744.peg.4050, fig|6666666.1104744.peg.1111